One subsystem of AGORA2 Escherichia coli EC1856, a genome-scale metabolic model of Escherichia coli EC1856, version 2.01: 12 reactions and 25 genes.

reaction | equation | compartment | EC | gene rule | PMID
D-Glutamate hydro-lyase (cyclizing) | D-Glutamate <-> 5-Oxo-D-proline + H2O | cytosol | - | ECEC1856_RS09475 | -
glutamate racemase | D-Glutamate <-> L-glutamate | cytosol | 5.1.1.3 | 1005546.3.4877.peg | -
4-aminobutyrate transaminase | 4-Aminobutanoate + 2-Oxoglutarate <-> L-glutamate + Succinic semialdehyde | cytosol | 2.6.1.19 | ECEC1856_RS09285 or ECEC1856_RS16960 | -
L-Alanine Transaminase | 2-Oxoglutarate + L-alanine <-> L-glutamate + Pyruvate | cytosol | 2.6.1.2 | 1005546.3.2992.peg | -
ATP:L-glutamate 1-phosphotransferase | ATP + L-glutamate + H+ <-> ADP + L-Glutamyl 1-phosphate | cytosol | - | ECEC1856_RS07930 or WP_001301560.1 | -
Glutamine Synthetase | ATP + L-glutamate + Ammonium -> ADP + L-glutamine + H+ + phosphate | cytosol | 6.3.1.2 | 1005546.3.4762_18.peg | -
glutaminase | L-glutamine + H2O -> L-glutamate + Ammonium | cytosol | 1.4.1.13, 1.4.7.1, 3.5.1.2, 3.5.1.38, 4.3.3.6, 6.3.4.2, 6.3.5.2, 6.3.5.4, 6.3.5.5 | 1005546.3.1967.peg or 1005546.3.560.peg | -
Glutamate Decarboxylase | L-glutamate + H+ -> 4-Aminobutanoate + CO2 | cytosol | 4.1.1.15 | (WP_000372231.1 or WP_000358921.1 or ECEC1856_RS05000 or ECEC1856_RS16270 or ECEC1856_RS16260 or ECEC1856_RS05005) or (WP_001295380.1 or WP_000978640.1) | -
L-Glutamate:NADP+ oxidoreductase (transaminating) | 2 L-glutamate + NADP+ <-> 2-Oxoglutarate + L-glutamine + H+ + NADPH | cytosol | 1.4.1.13 | (ECEC1856_RS09415 or ECEC1856_RS06510) and ECEC1856_RS06515 | -
glutamate synthase (NADH2) | 2-Oxoglutarate + L-glutamine + H+ + NADH -> 2 L-glutamate + NAD+ | cytosol | 1.4.1.13 | 1005546.3.3675_2.peg or 1005546.3.4019_1.peg or 1005546.3.4020_2.peg | -
1-pyrroline-5-carboxylate dehydrogenase | 1-Pyrroline-5-carboxylate + 2 H2O + NAD+ -> L-glutamate + H+ + NADH | cytosol | 1.5.1.12 | ECEC1856_RS19665 | -
1-pyrroline-5-carboxylate dehydrogenase | L-Glutamate 5-semialdehyde + H2O + NAD+ -> L-glutamate + 2 H+ + NADH | cytosol | 1.5.1.12 | ECEC1856_RS19665 | -

Genes: ECEC1856_RS09285, ECEC1856_RS16960, 1005546.3.2992.peg, ECEC1856_RS07930, WP_001301560.1, 1005546.3.4762_18.peg, WP_000372231.1, WP_000358921.1, ECEC1856_RS05000, ECEC1856_RS16270, ECEC1856_RS16260, ECEC1856_RS05005, WP_001295380.1, WP_000978640.1, ECEC1856_RS09475, 1005546.3.1967.peg, 1005546.3.560.peg, ECEC1856_RS09415, ECEC1856_RS06510, ECEC1856_RS06515, 1005546.3.4877.peg, 1005546.3.3675_2.peg, 1005546.3.4019_1.peg, 1005546.3.4020_2.peg, ECEC1856_RS19665

Subsystem: Glutamate metabolism